One subsystem of NceranaePA08_1199 (maureencarey/paradigm), a genome-scale metabolic model of an organism or community that the file does not name: 3 reactions and 3 genes.
The model file names no subsystems; reactions are grouped by the subsystem or pathway that their identifiers have in BiGG, VMH, KEGG or MetaCyc, so a group may be only a fragment of its pathway.

1. Sulfate adenylyltransferase, EC 2.7.7.4
   ATP + H+ + Sulfate -> Adenosine 5'-phosphosulfate + Diphosphate  (cytosol)
   Genes: AAJ76_1200007387-t41_1-p1

2. Nucleoside-diphosphate kinase (ATP dIDP), EC 2.7.4.6
   ATP + DIDP; 2'-deoxyinosine-5'-diphosphate(3-) -> ADP + DITP(4-)  (cytosol)
   Genes: AAJ76_2000044444-t41_1-p1

3. Adenylate kinase (d form)
   DAMP + DATP -> 2 DADP  (cytosol)
   Genes: AAJ76_1000042493-t41_1-p1

Genes: AAJ76_1200007387-t41_1-p1, AAJ76_2000044444-t41_1-p1, AAJ76_1000042493-t41_1-p1

Subsystem: Nucleotides